Path2Models BMID000000141281: Glutathione metabolism
Organism: Lactococcus garvieae (strain ATCC 49156 / DSM 6783 / NCIMB 13208 / YT-3)
9 reactions and 13 genes.
The model assigns no subsystems; reactions are grouped by the KEGG pathway of their KEGG reaction, so a group may be only a fragment of its pathway. Arrows are two-way because the pipeline did not curate directions.

1. 6-phospho-D-gluconate:NADP+ 2-oxidoreductase (decarboxylating), EC 1.1.1.-, 1.1.1.44
   CO(2) + D-ribulose 5-phosphate(2-) + NADPH <-> 6-phosphonatooxy-D-gluconate + NADP(+)  (intracellular)
   Genes: LCGT_1257 or LCGT_1512 or MetaCyc_GH14_1277_MONOMER or MetaCyc_GH14_1535_MONOMER

2. D-glucose-6-phosphate:NADP+ 1-oxidoreductase, EC 1.1.1.49
   H(+) + 6-O-phosphono-D-glucono-1,5-lactone + NADPH <-> NADP(+) + beta-D-glucose 6-phosphate(2-)  (intracellular)
   Genes: LCGT_1905 or MetaCyc_GH14_1966_MONOMER

3. glutathione:NADP+ oxidoreductase, EC 1.6.4.2, 1.8.1.7
   H(+) + glutathione disulfide(2-) + NADPH <-> NADP(+) + 2 glutathione  (intracellular)
   Genes: LCGT_0944 or MetaCyc_GH14_962_MONOMER

4. glutathione:hydrogen-peroxide oxidoreductase, EC 1.11.1.9
   hydrogen peroxide + 2 glutathione <-> glutathione disulfide(2-) + 2 H2O  (intracellular)
   Genes: LCGT_0866 or MetaCyc_GH14_884_MONOMER

5. glutathione:lipid-hydroperoxide oxidoreductase, EC 1.11.1.12
   lipid + glutathione disulfide(2-) + 2 H2O <-> alkyl hydroperoxide + 2 glutathione  (intracellular)
   Genes: MetaCyc_GH14_884_MONOMER

6. gamma-L-glutamyl-L-cysteine:glycine ligase (ADP-forming), EC 6.3.2.3
   H(+) + glutathione + ADP + phosphate <-> glycine + ATP + L-gamma-glutamyl-L-cysteinate(1-)  (intracellular)
   Genes: MetaCyc_GH14_932_MONOMER

7. L-glutamate:L-cysteine gamma-ligase (ADP-forming), EC 6.3.2.2
   H(+) + L-gamma-glutamyl-L-cysteinate(1-) + ADP + phosphate <-> ATP + L-cysteine zwitterion + L-glutamate  (intracellular)
   Genes: LCGT_0914 or MetaCyc_GH14_932_MONOMER

8. L-cysteinylglycine dipeptidase, EC 3.4.11.1, 3.4.11.2, 3.4.11.23, 3.4.13.-, 3.4.13.18, 3.4.13.3
   H2O + L-cysteinylglycine <-> glycine + L-cysteine zwitterion  (intracellular)
   Genes: LCGT_1761

9. R04951, EC 3.4.11.1, 3.4.11.2, 3.4.11.23, 3.4.13.-
   H2O + R-S-Cysteinylglycine <-> S-alkyl-L-cysteine + glycine  (intracellular)
   Genes: LCGT_1761